One subsystem of Methylococcus_capsulatus_str._Bath_SEED_model (yw595/SEED), a genome-scale metabolic model of Methylococcus capsulatus str. Bath: 6 reactions and 5 genes.

- H2O + 2-Hydroxy-3-keto-5-methylthiopentenyl-1-phosphate -> Phosphate + H+ + 1,2-dihydroxy-3-keto-5-methylthiopentene in the cytosol. 2-hydroxy-3-keto-5-methylthiopentenyl-1-phosphate phophatase (EC 3.1.3.77), encoded by peg.1588.
- O2 + 1,2-dihydroxy-3-keto-5-methylthiopentene -> Formate + H+ + 4-methylthio 2-oxobutyrate in the cytosol. 1,2-dihydroxy-5-(methylthio)pent-1-en-3-one:oxygen oxidoreductase (EC 1.13.11.54), encoded by peg.1589.
- H+ + 2-Hydroxy-3-keto-5-methylthiopentenyl-1-phosphate -> 2,3-diketo5-methylthio-1-phosphopentane in the cytosol. 2,3-diketo-5-methylthiopentyl-1-phosphate enolase (EC 3.1.3.77), encoded by peg.1588.
- Phosphate + H+ + 5-Methylthioadenosine <-> Adenine + methylthioribose-1-phosphate in the cytosol. 5'-Methylthioadenosine:orthophosphate (EC 2.4.2.28), encoded by peg.1937.
- methylthioribose-1-phosphate <-> methylthioribulose-1-phosphate in the cytosol. 5-Methylthio-5-deoxy-D-ribose-1-phosphate ketol-isomerase (EC 5.3.1.23), encoded by peg.1925.
- methylthioribulose-1-phosphate -> H2O + 2,3-diketo5-methylthio-1-phosphopentane in the cytosol. S-Methyl-5-thio-D-ribulose-1-phosphate hydro-lyase (EC 4.2.1.109), encoded by peg.1590.

Subsystem: Methionine Salvage